Alanine and Aspartate Metabolism in Arsenophonus endosymbiont str Hangzhou of Nilaparvata lugens
Subsystem of EMBL GEMs Arsenophonus endosymbiont str Hangzhou of Nilaparvata lugens, a genome-scale metabolic model of Arsenophonus endosymbiont str Hangzhou of Nilaparvata lugens. It holds 7 reactions and 7 genes.
The model file names no subsystems; reactions are grouped by the subsystem or pathway that their identifiers have in BiGG, VMH, KEGG or MetaCyc, so a group may be only a fragment of its pathway.

- L-Alanine <=> D-Alanine in the cytosol. Alanine racemase (EC 5.1.1.1), encoded by WP_032116158.1.
- 2-Oxoglutarate + L-Alanine <=> L-Glutamate + Pyruvate in the cytosol. L-alanine transaminase (EC 2.6.1.2), encoded by WP_032114679.1.
- 2-Oxoglutarate + L-Aspartate <=> L-Glutamate + Oxaloacetate in the cytosol. Aspartate transaminase (EC 2.6.1.1), encoded by WP_032116342.1.
- L-Asparagine + H2O => L-Aspartate + Ammonium in the periplasm. L-asparaginase (EC 3.5.1.38), encoded by WP_032114970.1 or WP_032116326.1.
- L-Asparagine + H2O => L-Aspartate + Ammonium in the cytosol. L-asparaginase (EC 3.5.1.38), encoded by WP_032114970.1 or WP_032116326.1.
- L-Aspartate + ATP + Ammonium => AMP + L-Asparagine + H+ + Diphosphate in the cytosol. Asparagine synthetase (EC 6.3.1.1), encoded by WP_032115566.1.
- L-Aspartate => Fumarate + Ammonium in the cytosol. L-aspartase (EC 4.3.1.1), encoded by WP_032116135.1.

Genes: WP_032116158.1, WP_032114679.1, WP_032114970.1, WP_032116326.1, WP_032115566.1, WP_032116135.1, WP_032116342.1